One subsystem of Path2Models BMID000000140463, a genome-scale metabolic model of Ralstonia metallidurans (strain CH34 / ATCC 43123 / DSM 2839): 3 reactions and 7 genes.
The model assigns no subsystems; reactions are grouped by the KEGG pathway of their KEGG reaction, so a group may be only a fragment of its pathway. Arrows are two-way because the pipeline did not curate directions.

- H(+) + D-alanyl-D-alanine + ADP + phosphate ⇌ 2 D-alanine zwitterion + ATP in the intracellular. D-alanine:D-alanine ligase (ADP-forming) (EC 6.3.2.4), encoded by Rmet_3126 or MetaCyc_GJ5G_3335_MONOMER.
- pyruvate + D-glutamate ⇌ D-alanine zwitterion + 2-oxoglutarate in the intracellular. D-Alanine:2-oxoglutarate aminotransferase (EC 2.6.1.21), encoded by Rmet_2249 or MetaCyc_GJ5G_2389_MONOMER.
- D-alanine zwitterion ⇌ L-alanine zwitterion in the intracellular. alanine racemase (EC 5.1.1.1), encoded by Rmet_1400 or MetaCyc_GJ5G_4628_MONOMER or MetaCyc_GJ5G_1461_MONOMER.

Subsystem: D-Alanine metabolism